A KEGG organism pathway
Organism: Vibrio parahaemolyticus O1:Kuk FDA_R31 (Prokaryotes > Bacteria > other Gammaproteobacteria > Vibrio)
Derived from the reference map by orthology, which does not show that the pathway is active here.

Genes
* M634_00505: Sodium-type polar flagellar protein motX [K21217]
* M634_01275: flagellar basal body protein FliL [K02415]
* M634_03935: RNA polymerase sigma factor RpoD [K03086]
* M634_05365: flagellar motor protein PomA [K02556]
* motB (M634_05370): flagellar motor protein MotB [K02557]
* M634_05840: flagella basal-body protein [K24343]
* M634_05845: membrane protein [K24344]
* M634_05850: hypothetical protein [K09860]
* M634_05855: molecular chaperone [K02399]
* M634_05860: Negative regulator of flagellin synthesis flgM [K02398]
* M634_05865: flagellar basal body P-ring biosynthesis protein FlgA [K02386]
* flgB (M634_05880): flagellar basal body rod protein FlgB [K02387]
* flgC (M634_05885): flagellar basal body rod protein FlgC [K02388]
* M634_05890: flagellar basal body rod modification protein FlgD [K02389]
* M634_05895: flagellar hook protein FlgE [K02390]
* M634_05905: flagellar basal body rod protein FlgF [K02391]
* M634_05910: flagellar basal-body rod protein FlgG [K02392]
* M634_05915: flagellar L-ring protein FlgH [K02393]
* M634_05920: flagellar P-ring protein FlgI [K02394]
* M634_05925: flagellar rod assembly protein FlgJ [K02395]
* flgK (M634_05930): flagellar hook-associated protein FlgK [K02396]
* M634_05935: flagellar hook-associated protein FlgL [K02397]
* M634_05940: flagellin [K02406]
* M634_05950: flagellin [K02406]
* M634_05955: flagellin [K02406]
* M634_12820: sodium-type flagellar protein MotY [K21218]
* M634_13560: RNA polymerase sigma 70 [K02405]
* flhA (M634_13575): flagellar biosynthesis protein FlhA [K02400]
* M634_13580: flagellar biosynthesis protein FlhB [K02401]
* M634_13585: flagellar biosynthesis protein FliR [K02421]
* M634_13590: flagellar biosynthesis protein FliQ [K02420]
* M634_13595: flagellar biosynthesis protein FliP [K02419]
* M634_13600: flagellar biosynthesis protein FliO [K02418]
* fliN (M634_13605): flagellar motor switch protein FliN [K02417]
* M634_13610: flagellar motor switch protein FliM [K02416]
* fliL (M634_13615): flagellar basal body protein FliL [K02415]
* M634_13620: flagellar hook-length control protein FliK [K02414]
* M634_13625: flagellar biosynthesis chaperone [K02413]
* fliI (M634_13630): ATP synthase [K02412; EC 7.4.2.8]
* M634_13635: flagellar assembly protein FliH [K02411]
* fliG (M634_13640): flagellar motor switch protein FliG [K02410]
* M634_13645: flagellar M-ring protein FliF [K02409]
* M634_13650: flagellar hook-basal body protein FliE [K02408]
* M634_13655: Fis family transcriptional regulator [K10943]
* M634_13665: Fis family transcriptional regulator [K10941]
* M634_13670: flagellar biosynthesis protein FliS [K02422]
* fliD (M634_13680): flagellar cap protein FliD [K02407]
* M634_13690: flagellin [K02406]
* M634_13695: flagellin [K02406]
* M634_13705: flagellin [K02406]
* M634_15885: RNA polymerase factor sigma-54 [K03092]
* fliI (M634_17115): ATP synthase [K02412; EC 7.4.2.8]
* M634_17120: flagellar assembly protein FliH [K02411]
* fliG (M634_17125): flagellar motor switch protein FliG [K02410]
* M634_17130: flagellar MS-ring protein [K02409]
* M634_17135: flagellar hook-basal body protein FliE [K02408]
* M634_17140: ATPase AAA [K10943]
* M634_17145: sodium-type flagellar protein MotY [K21218]
* M634_17155: flagellar motor switch protein FliN [K02417]
* M634_17160: flagellar biosynthesis protein FliP [K02419]
* M634_17165: flagellar biosynthesis protein FliQ [K02420]
* M634_17170: flagellar biosynthesis protein FliR [K02421]
* M634_17175: flagellar biosynthetic protein FlhB [K02401]
* M634_17180: flagellar biosynthesis protein FlhA [K02400]
* M634_17190: flagellin [K02406]
* M634_17200: Lateral flagellar hook-associated protein 2 [K02407]
* M634_17205: flagellar biosynthesis protein FliS [K02422]
* M634_17215: flagellar hook-length control protein FliK [K02414]
* M634_17220: flagellar protein [K02415]
* M634_17225: RNA polymerase sigma factor [K02405]
* M634_17230: flagellar motor protein MotA [K02556]
* M634_17235: chemotaxis protein LafU [K02557]
* M634_19470: LfgN [K02399]
* M634_19475: LfgM [K02398]
* M634_19480: flagellar basal body P-ring biosynthesis protein FlgA [K02386]
* flgB (M634_19485): flagellar basal body rod protein FlgB [K02387]
* flgC (M634_19490): flagellar basal body rod protein FlgC [K02388]
* flgD (M634_19495): flagellar basal body rod modification protein FlgD [K02389]
* flgE (M634_19500): flagellar hook protein FlgE [K02390]
* M634_19505: flagellar basal body rod protein FlgF [K02391]
* flgG (M634_19510): flagellar basal body rod protein FlgG [K02392]
* flgH (M634_19515): flagellar basal body L-ring protein [K02393]
* M634_19520: flagellar P-ring protein FlgI [K02394]
* M634_19525: flagellar protein [K02395]
* M634_19530: flagellar hook-associated protein FlgK [K02396]
* M634_19535: flagellar hook-associated protein FlgL [K02397]

The pathway described above: Flagellar assembly - Vibrio parahaemolyticus O1:Kuk FDA_R31
KEGG pathway vpf02040
Class: Cellular Processes > Cell motility

Related pathways
* Bacterial chemotaxis; Bacterial secretion system
